Starch and sucrose metabolism in Cardinium endosymbiont cEper1 of Encarsia pergandiella
Subsystem of Path2Models BMID000000142493, a genome-scale metabolic model of Cardinium endosymbiont cEper1 of Encarsia pergandiella. It holds 1 reaction and 1 gene.
The model assigns no subsystems; reactions are grouped by the KEGG pathway of their KEGG reaction, so a group may be only a fragment of its pathway. Arrows are two-way because the pipeline did not curate directions.

1. ADP-glucose:1,4-alpha-D-glucan 4-alpha-D-glucosyltransferase, EC 2.4.1.21
   linear maltodextrin + ADP <=> ADP-D-glucose + linear maltodextrin  (intracellular)
   Genes: CAHE_0403